Cardiolipin Biosynthesis CL(16:0/19:0/i-21:0/i-24:0) (SMP0206902)

Organism: Homo sapiens
Category: Metabolite Pathway / Metabolic

Description
Cardiolipin (CL) is an important component of the inner mitochondrial membrane where it constitutes about 20% of the total lipid composition. It is essential for the optimal function of numerous enzymes that are involved in mitochondrial energy metabolism (Wikipedia). Cardiolipin biosynthesis occurs mainly in the mitochondria, but there also exists an alternative synthesis route for CDP-diacylglycerol that takes place in the endoplasmic reticulum. This second route may supplement this pathway. All membrane-localized enzymes are coloured dark green in the image. First, dihydroxyacetone phosphate (or glycerone phosphate) from glycolysis is used by the cytosolic enzyme glycerol-3-phosphate dehydrogenase [NAD(+)] to synthesize sn-glycerol 3-phosphate. Second, the mitochondrial outer membrane enzyme glycerol-3-phosphate acyltransferase esterifies an acyl-group to the sn-1 position of sn-glycerol 3-phosphate to form 1-acyl-sn-glycerol 3-phosphate (lysophosphatidic acid or LPA). Third, the enzyme 1-acyl-sn-glycerol-3-phosphate acyltransferase converts LPA into phosphatidic acid (PA or 1,2-diacyl-sn-glycerol 3-phosphate) by esterifying an acyl-group to the sn-2 position of the glycerol backbone. PA is then transferred to the inner mitochondrial membrane to continue cardiolipin synthesis. Fourth, magnesium-dependent phosphatidate cytidylyltransferase catalyzes the conversion of PA into CDP-diacylglycerol. Fifth, CDP-diacylglycerol--glycerol-3-phosphate 3-phosphatidyltransferase synthesizes phosphatidylglycerophosphate (PGP). Sixth, phosphatidylglycerophosphatase and protein-tyrosine phosphatase dephosphorylates PGP to form phosphatidylglycerol (PG). Last, cardiolipin synthase catalyzes the synthesis of cardiolipin by transferring a phosphatidyl group from a second CDP-diacylglycerol to PG. It requires a divalent metal cation cofactor.

References
PMID 16678169, PMID 21173190, PMID 22409430, PMID 16460752, PMID 24549054, PMID 7772607, PMID 14702039, PMID 17974005